One subsystem of AGORA2 Lactobacillus ruminis ATCC 25644, a genome-scale metabolic model of Lactobacillus ruminis ATCC 25644, version 2.01: 11 reactions and 10 genes.
Reactions are grouped by the subsystem they have in other AGORA2 strains.

reaction | equation | compartment | EC | gene rule | PMID
L-aspartate oxidase | L-aspartate + H2O + O2 -> Hydrogen peroxide + Ammonium + Oxaloacetate | cytoplasm | 1.4.3.16 | 525362.3.peg.1600 | -
L-aspartate oxidase | L-aspartate + O2 -> Hydrogen peroxide + H+ + Iminoaspartate | cytoplasm | 1.4.3.16 | 525362.3.1600.peg | -
quinolinate synthase | Dihydroxyacetone phosphate + Iminoaspartate -> 2 H2O + phosphate + quinolinate(2-) | cytoplasm | 4.1.99.- | 525362.3.1599.peg | -
Nicotinate-Nucleotide Diphosphorylase (Carboxylating) | 2 H+ + 5-Phospho-alpha-D-ribose 1-diphosphate + quinolinate(2-) -> CO2 + Nicotinate D-ribonucleotide + Diphosphate | cytoplasm | 2.4.2.19 | 525362.3.1601.peg or 525362.3.985.peg | -
Nicotinate-Nucleotide Adenylyltransferase | ATP + H+ + Nicotinate D-ribonucleotide -> Deamino-NAD+ + Diphosphate | cytoplasm | 2.7.7.1, 2.7.7.18 | 525362.3.1151.peg | -
NAD synthase (nh3) | ATP + Deamino-NAD+ + Ammonium -> AMP + H+ + NAD+ + Diphosphate | cytoplasm | 6.3.1.5, 6.3.5.1 | 525362.3.2028.peg | -
L-aspartate oxidase | L-aspartate + FMN -> Reduced FMN + H+ + Iminoaspartate | cytoplasm | 1.4.3.16 | 525362.3.peg.1600 | -
NAD Kinase | ATP + NAD+ -> ADP + H+ + NADP+ | cytoplasm | 2.7.1.23 | 525362.3.peg.1263 | -
NAD kinase (dTTP) | dTTP + NAD+ -> dTDP + H+ + NADP+ | cytoplasm | 2.7.1.23 | 525362.3.peg.1263 | -
nicotinamidase | H2O + Nicotinamide -> Nicotinate + Ammonium | cytoplasm | 3.5.1.19 | 525362.3.peg.1918 | -
NAPRTase | H+ + Nicotinate + 5-Phospho-alpha-D-ribose 1-diphosphate -> Nicotinate D-ribonucleotide + Diphosphate | cytoplasm | 2.4.2.11 | 525362.3.peg.508 | -

Genes: 525362.3.peg.1600, 525362.3.1600.peg, 525362.3.peg.1263, 525362.3.2028.peg, 525362.3.peg.508, 525362.3.peg.1918, 525362.3.1151.peg, 525362.3.1601.peg, 525362.3.985.peg, 525362.3.1599.peg

Subsystem: NAD metabolism